Gut microbiome atlas model msp_1019: Arachidonic acid metabolism
Organism: Oxalobacter formigenes 1 (metagenomic species pangenome msp_1019)
5 reactions.
The model file names no subsystems; reactions are grouped by the subsystem or pathway that their identifiers have in BiGG, VMH, KEGG or MetaCyc, so a group may be only a fragment of its pathway.

1. 14,15-EET hydrolase (rxn04911), EC 3.3.2.10
   H2O + 14,15-EET -> 14,15-DHET  (cytosol)

2. 11,12-EET hydrolase (rxn04912), EC 3.3.2.10
   H2O + 11,12-EET -> 11,12-DHET  (cytosol)

3. 8,9-EET hydrolase (rxn04913), EC 3.3.2.10
   H2O + 8,9-EET -> 8,9-DHET  (cytosol)

4. 5,6-EET hydrolase (rxn04914), EC 3.3.2.10
   H2O + 5,6-EET -> 5,6-DHET  (cytosol)

5. (5-Glutamyl)-peptide:amino-acid 5-glutamyltransferase (rxn11577), EC 2.3.2.2
   Leukotriene C4 + Amino acid <-> LTD4 + 5-L-Glutamyl amino acid  (cytosol)